Model Exported from COBRA Toolbox (Diogo-Antunes/MastersProject): genome-scale metabolic model of an organism or community that the file does not name
File DiogoAntunes_GEM_LlactisIL1403_v18.xml in the GitHub repository Diogo-Antunes/MastersProject.

The model has 921 reactions, 639 metabolites and 574 genes. Metabolites by compartment: cytosol 517, extracellular 122.

Subsystems (reactions, genes):
- Pseudo-Reaction: Exchange: 122, 0
- Lipid Metabolism: Fatty Acid Metabolism: 71, 21
- Nucleotide Metabolism: Nucleotide Salvage Pathway: 47, 25
- Nucleotide Metabolism: Pyrimidine Biosynthesis: 42, 24
- Nucleotide Metabolism: Purine Biosynthesis: 37, 36
- Membrane Transport: Amino acids and Peptides: 28, 26
- Membrane Transport: Metabolism Products: 28, 9
- Membrane Transport: Ions and Gases: 26, 36
- Amino Acid Metabolism: Tyrosine, Tryptophan, and Phenylalanine Metabolism: 24, 24
- Energy Production and Conversion: Pyruvate Metabolism: 24, 27
- Membrane Transport: Carbohydrates: 24, 30
- Membrane Transport: Nucleosides, Vitamins and Fatty Acids: 24, 19
- Energy Production and Conversion: Glycolysis/Gluconeogenesis: 23, 26
- Carbohydrate Metabolism: Complex Sugar Metabolism: 21, 14
- Lipid Metabolism: Glycerophospholipids: 21, 19
- Energy Production and Conversion: Pentose Phosphate Pathway: 19, 18
- Amino Acid Metabolism: Arginine and Proline Metabolism: 18, 18
- Amino Acid Metabolism: Threonine and Lysine Metabolism: 17, 17
- Amino Acid Metabolism: Valine, Leucine and Isoleucine Metabolism: 17, 13
- Cofactor and Prosthetic Group Biosynthesis: Folate Metabolism: 15, 14
- Amino Acid Metabolism: Methionine Metabolism: 14, 12
- Carbohydrate Metabolism: Aminosugars Metabolism: 13, 14
- Cofactor and Prosthetic Group Biosynthesis: Nicotinate and Nicotinamide Metabolism: 13, 10
- Cofactor and Prosthetic Group Biosynthesis: Pyridoxine Metabolism: 13, 6
- Amino Acid Metabolism: Cysteine Metabolism: 12, 10
- Cofactor and Prosthetic Group Biosynthesis: Isoprenoid Biosynthesis: 12, 10
- Carbohydrate Metabolism: Fructose and Mannose Metabolism: 11, 10
- Cell Envelope Biosynthesis: Peptidoglycan Biosynthesis: 11, 14
- Cofactor and Prosthetic Group Biosynthesis: Menaquinone Biosynthesis: 11, 10
- Cofactor and Prosthetic Group Biosynthesis: Pantothenate and CoA Biosynthesis: 11, 13
- Cofactor and Prosthetic Group Biosynthesis: Thiamine Metabolism: 11, 15
- Amino Acid Metabolism: Glycine and Serine Metabolism: 10, 11
- Carbohydrate Metabolism: Alternative Carbon Metabolism: 10, 16
- Energy Production and Conversion: Citric Acid Cycle: 10, 12
- Amino Acid Metabolism: Flavour Forming Pathways: 9, 4
- Cofactor and Prosthetic Group Biosynthesis: Riboflavin Metabolism: 9, 6
- Membrane Transport: Organic Acids: 9, 9
- Energy Production and Conversion: Respiration: 8, 13
- Pseudo-Reaction: Demand: 8, 0
- Carbohydrate Metabolism: Galactose Metabolism: 7, 10
- Amino Acid Metabolism: Glutamate Metabolism: 6, 8
- Cofactor and Prosthetic Group Biosynthesis: Folate Salvage Pathway: 6, 5
- Amino Acid Metabolism: Alanine and Aspartate Metabolism: 5, 8
- Energy Production and Conversion: Anaplerotic Reactions: 5, 12
- Carbohydrate Metabolism: Inositol Phosphate Metabolism: 4, 3
- Cell Envelope Biosynthesis: Lipoteichoic Acid: 4, 7
- Lipid Metabolism: Glycerolipid Metabolism: 4, 10
- Miscellaneous: Others: 4, 3
- Nucleotide Metabolism: Nucleotide Sugars Metabolism: 4, 4
- Amino Acid Metabolism: Histidine Metabolism: 3, 2
- Membrane Transport: Amino sugars: 3, 5
- Cofactor and Prosthetic Group Biosynthesis: Glutathione Metabolism: 2, 2
- Cofactor and Prosthetic Group Biosynthesis: Lipoic Acid Metabolism: 2, 1
- Lipid Metabolism: Propanoate Metabolism: 2, 3
- Nucleotide Metabolism: Purine and Pyrimidine Biosynthesis: 2, 8
- Cell Envelope Biosynthesis: Surface Polysaccharides: 1, 0
- Cofactor and Prosthetic Group Biosynthesis: Biotin Metabolism: 1, 2
- Nucleotide Metabolism: tRNA Charging: 1, 1
- Pseudo-Reaction: Macromolecular and Biomass Assembly: 1, 0
- Pseudo-Reaction: Maintenance: 1, 0

Biomass reaction L.lactis combined biomass objective function with 39.5 GAM estimate from Flahaut2013: 0.0002165 10-Formyltetrahydrofolate + 0.153337 Polysaccharide units Lactis specific + 0.000148371 Lipoteichoic acid n16 with 0 38 ala and 062 gal + 0.231971 Peptidoglycan + 0.54366 L-Alanine + 0.0002165 S-Adenosyl-L-methionine + 0.19632 L-Arginine + 0.19665 L-Asparagine + 0.19665 L-Aspartate + 39.5277 ATP + 0.000231508 Cardiolipin + 0.00055921 Coenzyme-A + 0.0211744 CTP + 0.01452 L-Cysteine + 0.000165052 Diglucosyl-1-2-diacylglycerol + 0.00663448 DATP + 0.00363562 DCTP + 0.00363562 DGTP + 0.00663448 DTTP + 0.0002165 Flavin-adenine-dinucleotide-oxidized + 0.166158 L-Glutamine + 0.166158 L-Glutamate + 0.39012 Glycine + 0.0340908 GTP + 39.5 H2O-H2O + 0.06834 L-Histidine + 0.21804 L-Isoleucine + 0.33684 L-Leucine + 0.3693 L-Lysine + 2.34232e-05 1 lysyl phosphatidyl glycerol lactis specific + 2.1789e-05 Monoglucosyl-1-2-diacylglycerol + 0.09006 L-Methionine + 0.00842213 Magnesium + 0.0002165 5,10-Methylenetetrahydrofolate + 0.00177763 Nicotinamide-adenine-dinucleotide + 0.00043397 Nicotinamide-adenine-dinucleotide-phosphate + 0.000102953 Phospatidylglycerol + 0.15408 L-Phenylalanine + 0.14898 L-Proline + 0.0002165 Pyridoxal 5'-phosphate + 0.0002165 Riboflavin + 0.23322 L-Serine + 0.0002165 5,6,7,8-Tetrahydrofolate + 0.0002165 Thiamine diphosphate + 0.24636 L-Threonine + 0.06 L-Tryptophan + 0.1173 L-Tyrosine + 0.0228684 UTP + 0.2934 L-Valine => 39.5 ADP + 39.5 H+ + 39.5 Phosphate